One subsystem of GPB:bin_000083 (msysbio/microbetag), a genome-scale metabolic model of an organism or community that the file does not name: 14 reactions and 5 genes.
The model file names no subsystems; reactions are grouped by the subsystem or pathway that their identifiers have in BiGG, VMH, KEGG or MetaCyc, so a group may be only a fragment of its pathway.

1. Calcium / sodium antiporter (1:1)
   Calcium [cytosol] + Sodium [periplasm] ⇌ Calcium [periplasm] + Sodium [cytosol]
   Genes: GPB_bin_000083_GPB_bin_000083_contig_000001_1126
   Rhea 29255, 29256; MetaNetX MNXR96460

2. Cadmium (+2) transport in via permease (no H+)
   Cadmium [periplasm] → Cadmium [cytosol]
   Rhea 28707, 28708; MetaNetX MNXR96499

3. Hydrogen sulfide oxidation
   Hydrogen sulfide + 2 O2 → 2 H+ + Sulfate  (cytosol)
   Genes: none (spontaneous)
   MetaNetX MNXR100493

4. Manganese Mn2 transport via ABC system periplasm, EC 3.6.3.35
   ATP [cytosol] + H2O [cytosol] + Manganese [periplasm] → ADP [cytosol] + H+ [cytosol] + Manganese [cytosol] + Phosphate [cytosol]
   Genes: GPB_bin_000083_GPB_bin_000083_contig_000001_148 and GPB_bin_000083_GPB_bin_000083_contig_000001_149
   Rhea 17365, 17366; MetaNetX MNXR101680

5. Nitrious oxide transport (diffusion)
   Nitrous oxide [periplasm] ⇌ Nitrous oxide [cytosol]
   Genes: none (spontaneous)
   MetaNetX MNXR101797

6. Ammonia reversible transport (periplasm)
   Ammonium [periplasm] ⇌ Ammonium [cytosol]
   Genes: none (spontaneous)
   Rhea 28747, 28748; MetaNetX MNXR101950

7. O2 transport via diffusion (periplasm)
   O2 [periplasm] ⇌ O2 [cytosol]
   Genes: none (spontaneous)
   MetaNetX MNXR102090

8. Phosphate transport via ABC system (uptake, periplasm), EC 3.6.3.27
   ATP [cytosol] + H2O [cytosol] + Phosphate [periplasm] → ADP [cytosol] + H+ [cytosol] + 2 Phosphate [cytosol]
   Rhea 24440, 24441; MetaNetX MNXR102870

9. Magnesium (Mg+2) transport in/out via proton antiport (periplasm)
   2 H+ [periplasm] + Magnesium [cytosol] → 2 H+ [cytosol] + Magnesium [periplasm]
   MetaNetX MNXR101508

10. Magnesium (Mg+2) ABC transporter (ubtake, periplasm), EC 3.6.3.2
   ATP [cytosol] + H2O [cytosol] + Magnesium [periplasm] → ADP [cytosol] + H+ [cytosol] + Magnesium [cytosol] + Phosphate [cytosol]
   Genes: GPB_bin_000083_GPB_bin_000083_contig_000001_1627 or GPB_bin_000083_GPB_bin_000083_contig_000001_824
   Rhea 10260, 10261; MetaNetX MNXR101505

11. Nickle (Ni+2) ABC transporter (periplasm), EC 3.6.3.24
   ATP [cytosol] + H2O [cytosol] + Nickel [cytosol] → ADP [cytosol] + H+ [cytosol] + Nickel [periplasm] + Phosphate [cytosol]
   Rhea 15557, 15558; MetaNetX MNXR101955

12. Nickel transport via ABC system (uptake, periplasm), EC 3.6.3.24
   ATP [cytosol] + H2O [cytosol] + Nickel [periplasm] → ADP [cytosol] + H+ [cytosol] + Nickel [cytosol] + Phosphate [cytosol]
   Genes: GPB_bin_000083_GPB_bin_000083_contig_000001_1627 or GPB_bin_000083_GPB_bin_000083_contig_000001_824
   Rhea 15557, 15558; MetaNetX MNXR101959

13. Zinc (Zn+2) ABC transporter, efflux (periplasm), EC 3.6.3.5
   ATP [cytosol] + H2O [cytosol] + Zinc [cytosol] → ADP [cytosol] + H+ [cytosol] + Phosphate [cytosol] + Zinc [periplasm]
   Rhea 20621, 20622; MetaNetX MNXR105277

14. Zinc (Zn+2) transport via ABC system (periplasm), EC 3.6.3.5
   ATP [cytosol] + H2O [cytosol] + Zinc [periplasm] → ADP [cytosol] + H+ [cytosol] + Phosphate [cytosol] + Zinc [cytosol]
   Genes: GPB_bin_000083_GPB_bin_000083_contig_000001_149 or (GPB_bin_000083_GPB_bin_000083_contig_000001_148 and GPB_bin_000083_GPB_bin_000083_contig_000001_149)
   Rhea 29795, 29796; MetaNetX MNXR105281

Subsystem: Inorganic Ion Transport and Metabolism